Transport in an organism or community that the file does not name
Subsystem of YH_bin_16_pep (JianfengLiu1/Biohydrogen_GEMs_iMeta), a genome-scale metabolic model of an organism or community that the file does not name. It holds 82 reactions and 45 genes.
The model file names no subsystems; reactions are grouped by the subsystem or pathway that their identifiers have in BiGG, VMH, KEGG or MetaCyc, so a group may be only a fragment of its pathway.

- 6-Phospho-D-gluconate [extracellular space] + H+ [extracellular space] ⇌ 6-Phospho-D-gluconate [cytosol] + H+ [cytosol]. 6 Phospho D gluconate transport inout via proton symport, no gene assigned. MetaNetX MNXR95102.
- Adenosine [extracellular space] + H+ [extracellular space] → Adenosine [cytosol] + H+ [cytosol]. Adenosine transport in via proton symport, no gene assigned. Rhea 29987, 29988; MetaNetX MNXR95461.
- Ala-Gln [extracellular space] + ATP [cytosol] + H2O [cytosol] → ADP [cytosol] + Ala-Gln [cytosol] + H+ [cytosol] + Phosphate [cytosol]. Dipeptide transport via ABC system ala-gln, no gene assigned.
- L-alanylglycine [extracellular space] + ATP [cytosol] + H2O [cytosol] → ADP [cytosol] + L-alanylglycine [cytosol] + H+ [cytosol] + Phosphate [cytosol]. Dipeptide transport via ABC system ala-gly, no gene assigned.
- Ala-His [extracellular space] + ATP [cytosol] + H2O [cytosol] → ADP [cytosol] + Ala-His [cytosol] + H+ [cytosol] + Phosphate [cytosol]. Dipeptide transport via ABC system ala-his, no gene assigned.
- Ala-Leu [extracellular space] + ATP [cytosol] + H2O [cytosol] → ADP [cytosol] + Ala-Leu [cytosol] + H+ [cytosol] + Phosphate [cytosol]. Dipeptide transport via ABC system ala-leu, no gene assigned.
- Ala-L-Thr-L [extracellular space] + ATP [cytosol] + H2O [cytosol] → ADP [cytosol] + Ala-L-Thr-L [cytosol] + H+ [cytosol] + Phosphate [cytosol]. Dipeptide transport via ABC system ala-thr, no gene assigned.
- L-Alanine [extracellular space] + ATP [cytosol] + H2O [cytosol] → ADP [cytosol] + L-Alanine [cytosol] + H+ [cytosol] + Phosphate [cytosol]. L-alanine transport via ABC system, encoded by YH_bin_16_GM001619 or (YH_bin_16_GM001581 and YH_bin_16_GM001582 and YH_bin_16_GM001583 and YH_bin_16_GM001584 and YH_bin_16_GM001585). MetaNetX MNXR95703.
- L-Arginine [extracellular space] + L Ornithine [cytosol] ⇌ L-Arginine [cytosol] + L Ornithine [extracellular space]. Arginineornithine antiporter, no gene assigned.
- L-Aspartate [extracellular space] + ATP [cytosol] + H2O [cytosol] → ADP [cytosol] + L-Aspartate [cytosol] + H+ [cytosol] + Phosphate [cytosol]. L-aspartate transport via ABC system (EC 3.6.3.21), encoded by YH_bin_16_GM001619. Rhea 29039, 29040; MetaNetX MNXR96103.
- L-Aspartate [extracellular space] + H+ [extracellular space] → L-Aspartate [cytosol] + H+ [cytosol]. L aspartate reversible transport via proton symport, encoded by YH_bin_16_GM001071. MetaNetX MNXR96106.
- ATP [cytosol] + Calcium [cytosol] + H2O [cytosol] → ADP [cytosol] + Calcium [extracellular space] + H+ [cytosol] + Phosphate [cytosol]. Calcium efflux  via ABC system (EC 3.6.3.8), encoded by YH_bin_16_GM001412. Rhea 18105, 18106; MetaNetX MNXR96435.
- ATP [cytosol] + Cadmium [cytosol] + H2O [cytosol] → ADP [cytosol] + Cadmium [extracellular space] + H+ [cytosol] + Phosphate [cytosol]. Cadmium transport out via ABC system (EC 3.6.3.3, 3.6.3.46), encoded by YH_bin_16_GM001637. Rhea 12132, 12133; MetaNetX MNXR96495.
- ATP [cytosol] + L-Cysteine [extracellular space] + H2O [cytosol] → ADP [cytosol] + L-Cysteine [cytosol] + H+ [cytosol] + Phosphate [cytosol]. L-cysteine transport via ABC system (EC 3.6.3.21), encoded by YH_bin_16_GM001247 or YH_bin_16_GM001619. Rhea 29783, 29784; MetaNetX MNXR97025.
- Chloride [extracellular space] ⇌ Chloride [cytosol]. Major Facilitator(MFS) TCDB:2.A.1.14.6, encoded by YH_bin_16_GM001073. Rhea 29823, 29824; MetaNetX MNXR96797.
- ATP [cytosol] + Copper [extracellular space] + H2O [cytosol] → ADP [cytosol] + Copper [cytosol] + H+ [cytosol] + Phosphate [cytosol]. Copper transport via ABC system (EC 3.6.3.4), no gene assigned. Rhea 10376, 10377; MetaNetX MNXR96952.
- D-Alanine [extracellular space] + H+ [extracellular space] → D-Alanine [cytosol] + H+ [cytosol]. D-alanine transport via proton symport, encoded by YH_bin_16_GM000270. Rhea 28903, 28904; MetaNetX MNXR97135.
- Dodecanoate (n-C12:0) [periplasm] + H+ [periplasm] → Dodecanoate (n-C12:0) [cytosol] + H+ [cytosol]. Dodecanoate transport via proton symport, no gene assigned. MetaNetX MNXR97210.
- Ala L asp L [extracellular space] + ATP [cytosol] + H2O [cytosol] → ADP [cytosol] + Ala L asp L [cytosol] + H+ [cytosol] + Phosphate [cytosol]. Dipeptide transport via ABC system  ala asp, encoded by YH_bin_16_GM000866 and YH_bin_16_GM000867. Rhea 37263, 37264; MetaNetX MNXR97467.
- ATP [cytosol] + Gly glu L [extracellular space] + H2O [cytosol] → ADP [cytosol] + Gly glu L [cytosol] + H+ [cytosol] + Phosphate [cytosol]. Dipeptide transport via ABC system  gly glu, encoded by YH_bin_16_GM000866 and YH_bin_16_GM000867. MetaNetX MNXR97468.
- ATP [cytosol] + H2O [cytosol] + Met L ala L C8H16N2O3S [extracellular space] → ADP [cytosol] + H+ [cytosol] + Met L ala L C8H16N2O3S [cytosol] + Phosphate [cytosol]. Dipeptide transport via ABC system  met ala, encoded by YH_bin_16_GM000866 and YH_bin_16_GM000867. MetaNetX MNXR97470.
- ATP [cytosol] + Gly asp L [extracellular space] + H2O [cytosol] → ADP [cytosol] + Gly asp L [cytosol] + H+ [cytosol] + Phosphate [cytosol]. Dipeptide transport via ABC system  gly asp, encoded by YH_bin_16_GM000866 and YH_bin_16_GM000867. MetaNetX MNXR142734.
- ATP [cytosol] + Gly pro L C7H12N2O3 [extracellular space] + H2O [cytosol] → ADP [cytosol] + Gly pro L C7H12N2O3 [cytosol] + H+ [cytosol] + Phosphate [cytosol]. Dipeptide transport via ABC system  gly pro L, encoded by YH_bin_16_GM000866 and YH_bin_16_GM000867. MetaNetX MNXR97472.
- ATP [cytosol] + Cys Gly [extracellular space] + H2O [cytosol] → ADP [cytosol] + Cys Gly [cytosol] + H+ [cytosol] + Phosphate [cytosol]. Dipeptide transport via ABC system  cgly, encoded by YH_bin_16_GM000866 and YH_bin_16_GM000867. MetaNetX MNXR96656.
- Ala L glu L [extracellular space] + ATP [cytosol] + H2O [cytosol] → ADP [cytosol] + Ala L glu L [cytosol] + H+ [cytosol] + Phosphate [cytosol]. Dipeptide transport via ABC system  ala glu, encoded by YH_bin_16_GM000866 and YH_bin_16_GM000867. MetaNetX MNXR97474.
- ATP [cytosol] + Gly asn L [extracellular space] + H2O [cytosol] → ADP [cytosol] + Gly asn L [cytosol] + H+ [cytosol] + Phosphate [cytosol]. Dipeptide transport via ABC system  gly asn, encoded by YH_bin_16_GM000866 and YH_bin_16_GM000867. MetaNetX MNXR97479.
- H+ [extracellular space] + D-Serine [extracellular space] → H+ [cytosol] + D-Serine [cytosol]. D-serine transport via proton symport, encoded by YH_bin_16_GM000270. MetaNetX MNXR97798.
- ATP [cytosol] + Fe2+ [extracellular space] + H2O [cytosol] → ADP [cytosol] + Fe2+ [cytosol] + H+ [cytosol] + Phosphate [cytosol]. Iron (II) transport via ABC system, encoded by YH_bin_16_GM000584 or YH_bin_16_GM000585. MetaNetX MNXR99504.
- ATP [cytosol] + Iron (Fe3+) [extracellular space] + H2O [cytosol] → ADP [cytosol] + Iron (Fe3+) [cytosol] + H+ [cytosol] + Phosphate [cytosol]. Iron (III) transport via ABC system (EC 3.6.3.30), encoded by YH_bin_16_GM000584. Rhea 12332, 12333; MetaNetX MNXR99525.
- Formate [extracellular space] + H+ [extracellular space] → Formate [cytosol] + H+ [cytosol]. Formate transport in via proton symport, encoded by YH_bin_16_GM001484. MetaNetX MNXR99621.
- D-Galacturonate [extracellular space] + H+ [extracellular space] → D-Galacturonate [cytosol] + H+ [cytosol]. D-galacturonate transport via proton symport, reversible, encoded by YH_bin_16_GM000854. MetaNetX MNXR100020.
- ATP [cytosol] + L-Glutamine [extracellular space] + H2O [cytosol] → ADP [cytosol] + L-Glutamine [cytosol] + H+ [cytosol] + Phosphate [cytosol]. L-glutamine transport via ABC system (EC 3.6.3.21), encoded by YH_bin_16_GM001619. Rhea 29895, 29896; MetaNetX MNXR100258.
- ATP [cytosol] + Beta-1,3/1,4-glucan (Barley, n=6, Glc beta1->3,4 Glc) [extracellular space] + H2O [cytosol] → ADP [cytosol] + Beta-1,3/1,4-glucan (Barley, n=6, Glc beta1->3,4 Glc) [cytosol] + H+ [cytosol] + Phosphate [cytosol]. Glucan transport via ATP transporter, no gene assigned. MetaNetX MNXR100279.
- ATP [cytosol] + L-Glutamate [extracellular space] + H2O [cytosol] → ADP [cytosol] + L-Glutamate [cytosol] + H+ [cytosol] + Phosphate [cytosol]. L-glutamate transport via ABC system (EC 3.6.3.21), encoded by YH_bin_16_GM001619. Rhea 29035, 29036; MetaNetX MNXR100299.
- L-Glutamate [extracellular space] + H+ [extracellular space] → L-Glutamate [cytosol] + H+ [cytosol]. L glutamate transport via proton symport  reversible, encoded by YH_bin_16_GM001071. MetaNetX MNXR100300.
- L-Glutamate [extracellular space] + Sodium [extracellular space] → L-Glutamate [cytosol] + Sodium [cytosol]. Na+/glutamate symport, encoded by YH_bin_16_GM001071. Rhea 29031, 29032; MetaNetX MNXR100285.
- ATP [cytosol] + Glycine betaine [extracellular space] + H2O [cytosol] → ADP [cytosol] + Glycine betaine [cytosol] + H+ [cytosol] + Phosphate [cytosol]. Glycine betaine transport via ABC system, encoded by YH_bin_16_GM000166 or YH_bin_16_GM001632 or (YH_bin_16_GM000166 and YH_bin_16_GM000167) or (YH_bin_16_GM000677 and YH_bin_16_GM001632) or (YH_bin_16_GM000675 and YH_bin_16_GM000676 and YH_bin_16_GM000677). Rhea 32783, 32784; MetaNetX MNXR100314.
- ATP [cytosol] + Gly-Cys [extracellular space] + H2O [cytosol] → ADP [cytosol] + Gly-Cys [cytosol] + Phosphate [cytosol]. Gly-Cys ABC transporters, no gene assigned.
- ATP [cytosol] + Gly-Gln [extracellular space] + H2O [cytosol] → ADP [cytosol] + Gly-Gln [cytosol] + H+ [cytosol] + Phosphate [cytosol]. Dipeptide transport via ABC system gly-gln, no gene assigned.
- ATP [cytosol] + Glycine-glycine-glutamine tripeptide [extracellular space] + H2O [cytosol] → ADP [cytosol] + Glycine-glycine-glutamine tripeptide [cytosol] + H+ [cytosol] + Phosphate [cytosol]. Tripeptide transport, no gene assigned.
- ATP [cytosol] + Gly-Leu [extracellular space] + H2O [cytosol] → ADP [cytosol] + Gly-Leu [cytosol] + Phosphate [cytosol]. Gly-Leu ABC transporters, no gene assigned.
- ATP [cytosol] + Gly-Met [extracellular space] + H2O [cytosol] → ADP [cytosol] + Gly-Met [cytosol] + H+ [cytosol] + Phosphate [cytosol]. Dipeptide transport via ABC system gly-met, no gene assigned.
- ATP [cytosol] + Gly-Phe [extracellular space] + H2O [cytosol] → ADP [cytosol] + Gly-Phe [cytosol] + Phosphate [cytosol]. Gly-Phe ABC transporters, no gene assigned.
- ATP [cytosol] + Gly-Tyr [extracellular space] + H2O [cytosol] → ADP [cytosol] + Gly-Tyr [cytosol] + Phosphate [cytosol]. Gly-Try ABC transporters, no gene assigned.
- ATP [cytosol] + Reduced glutathione [extracellular space] + H2O [cytosol] → ADP [cytosol] + Reduced glutathione [cytosol] + H+ [cytosol] + Phosphate [cytosol]. Glutathione transport, encoded by YH_bin_16_GM000866 or (YH_bin_16_GM000866 and YH_bin_16_GM000868).
- Hydrogen sulfide [cytosol] ⇌ Hydrogen sulfide [extracellular space]. H2s transport (diffusion), spontaneous (no gene). MetaNetX MNXR100494.
- ATP [cytosol] + H2O [cytosol] + L-Histidine [extracellular space] → ADP [cytosol] + H+ [cytosol] + L-Histidine [cytosol] + Phosphate [cytosol]. L-histidine transport via ABC system (EC 3.6.3.21), encoded by YH_bin_16_GM001619. Rhea 29891, 29892; MetaNetX MNXR100644.
- ATP [cytosol] + H2O [cytosol] + L-Isoleucine [extracellular space] → ADP [cytosol] + H+ [cytosol] + L-Isoleucine [cytosol] + Phosphate [cytosol]. L-isoleucine transport via ABC system, encoded by YH_bin_16_GM001619 or (YH_bin_16_GM001581 and YH_bin_16_GM001582 and YH_bin_16_GM001583 and YH_bin_16_GM001584 and YH_bin_16_GM001585). Rhea 29819, 29820; MetaNetX MNXR100821.
- H+ [extracellular space] + L-Isoleucine [extracellular space] → H+ [cytosol] + L-Isoleucine [cytosol]. L isoleucine reversible transport via proton symport, encoded by YH_bin_16_GM000903. MetaNetX MNXR100822.
- ATP [cytosol] + H2O [cytosol] + L-Leucine [extracellular space] → ADP [cytosol] + H+ [cytosol] + L-Leucine [cytosol] + Phosphate [cytosol]. L-leucine transport via ABC system, encoded by YH_bin_16_GM001619 or (YH_bin_16_GM001581 and YH_bin_16_GM001582 and YH_bin_16_GM001583 and YH_bin_16_GM001584 and YH_bin_16_GM001585). Rhea 29807, 29808; MetaNetX MNXR101054.
- H+ [extracellular space] + L-Leucine [extracellular space] → H+ [cytosol] + L-Leucine [cytosol]. L leucine reversible transport via proton symport, encoded by YH_bin_16_GM000903. MetaNetX MNXR101055.
- H+ [extracellular space] + Lipoate [extracellular space] → H+ [cytosol] + Lipoate [cytosol]. Lipoate transport via proton symport, encoded by YH_bin_16_GM000316.
- ATP [cytosol] + H2O [cytosol] + Lysine-glutamine-glycine tripeptide [extracellular space] → ADP [cytosol] + H+ [cytosol] + Lysine-glutamine-glycine tripeptide [cytosol] + Phosphate [cytosol]. Tripeptide transport, no gene assigned.
- ATP [cytosol] + H2O [cytosol] + D-Methionine [extracellular space] → ADP [cytosol] + H+ [cytosol] + D-Methionine [cytosol] + Phosphate [cytosol]. D-methionine transport via ABC system, encoded by YH_bin_16_GM001619. Rhea 29767, 29768; MetaNetX MNXR101472.
- ATP [cytosol] + H2O [cytosol] + L-Methionine [extracellular space] → ADP [cytosol] + H+ [cytosol] + L-Methionine [cytosol] + Phosphate [cytosol]. L-methionine transport via ABC system, encoded by YH_bin_16_GM001619. Rhea 29779, 29780; MetaNetX MNXR101489.
- Magnesium [cytosol] ⇌ Magnesium [extracellular space]. Magnesium transport in/out via permease (no H+), encoded by YH_bin_16_GM000141 or YH_bin_16_GM000342 or YH_bin_16_GM000745. Rhea 29827, 29828; MetaNetX MNXR101507.
- ATP [cytosol] + H2O [cytosol] + Manganese [extracellular space] → ADP [cytosol] + H+ [cytosol] + Manganese [cytosol] + Phosphate [cytosol]. Manganese transport via ABC system (EC 3.6.3.35), encoded by YH_bin_16_GM000300. Rhea 17365, 17366; MetaNetX MNXR101680.
- 2 H+ [extracellular space] + Sodium [cytosol] → 2 H+ [cytosol] + Sodium [extracellular space]. Sodium proton antiporter (H:NA is 2), encoded by YH_bin_16_GM000251 or (YH_bin_16_GM000251 and YH_bin_16_GM000793). Rhea 29251, 29252; MetaNetX MNXR101915.
- Nickel [cytosol] ⇌ Nickel [extracellular space]. Nickel transport in/out via permease(noH+), encoded by YH_bin_16_GM000342. Rhea 29831, 29832; MetaNetX MNXR101958.
- H2O [cytosol] + Sodium [cytosol] + Diphosphate [cytosol] → H+ [cytosol] + Sodium [extracellular space] + 2 Phosphate [cytosol]. Inorganic diphosphatase (sodium translocation), encoded by YH_bin_16_GM000918. MetaNetX MNXR103072.
- ATP [cytosol] + H2O [cytosol] + Proline-histidine-glutamine tripeptide [extracellular space] → ADP [cytosol] + H+ [cytosol] + Phosphate [cytosol] + Proline-histidine-glutamine tripeptide [cytosol]. Tripeptide Opp3 transport, no gene assigned.
- ATP [cytosol] + H2O [cytosol] + L-Proline [extracellular space] → ADP [cytosol] + H+ [cytosol] + Phosphate [cytosol] + L-Proline [cytosol]. L-proline transport via ABC system, encoded by YH_bin_16_GM000676 or YH_bin_16_GM001619 or YH_bin_16_GM001632 or (YH_bin_16_GM000166 and YH_bin_16_GM000167). Rhea 29815, 29816; MetaNetX MNXR103210.
- ATP [cytosol] + H2O [cytosol] + Putrescine [extracellular space] → ADP [cytosol] + H+ [cytosol] + Phosphate [cytosol] + Putrescine [cytosol]. Putrescine transport via ABC system (EC 3.6.3.31), encoded by YH_bin_16_GM000445 or YH_bin_16_GM000453 or YH_bin_16_GM001619. Rhea 29995, 29996; MetaNetX MNXR103338.
- ATP [cytosol] + H2O [cytosol] + Serine-glutamine-glycine tripeptide [extracellular space] → ADP [cytosol] + H+ [cytosol] + Phosphate [cytosol] + Serine-glutamine-glycine tripeptide [cytosol]. Tripeptide transport, no gene assigned.
- ATP [cytosol] + H2O [cytosol] + Iron bound extracellular staphyloferrin A [extracellular space] → ADP [cytosol] + Fe2+ [cytosol] + H+ [cytosol] + Phosphate [cytosol] + Staphyloferrin A [cytosol]. Siderophore Mediated Iron Acquisition: Staphyloferrin B transport via ABC, encoded by YH_bin_16_GM000584.
- ATP [cytosol] + H2O [cytosol] + Staphyloferrin A [cytosol] → ADP [cytosol] + H+ [cytosol] + Phosphate [cytosol] + Staphyloferrin A [extracellular space]. Siderophore Mediated Iron Acquisition: Staphyloferrin A export, encoded by YH_bin_16_GM000584.
- ATP [cytosol] + H2O [cytosol] + Spermidine [extracellular space] → ADP [cytosol] + H+ [cytosol] + Phosphate [cytosol] + Spermidine [cytosol]. Spermidine transport via ABC system (EC 3.6.3.31), encoded by YH_bin_16_GM000445 or YH_bin_16_GM001619. Rhea 29999, 30000; MetaNetX MNXR104494.
- ATP [cytosol] + H2O [cytosol] + Sulfate [extracellular space] → ADP [cytosol] + H+ [cytosol] + Phosphate [cytosol] + Sulfate [cytosol]. Sulfate transport via ABC system (EC 3.6.3.25), encoded by (YH_bin_16_GM000363 and YH_bin_16_GM000364) or (YH_bin_16_GM000363 and YH_bin_16_GM000453) or (YH_bin_16_GM000364 and YH_bin_16_GM000454) or (YH_bin_16_GM000453 and YH_bin_16_GM000454). Rhea 10192, 10193; MetaNetX MNXR104655.
- ATP [cytosol] + H2O [cytosol] + Thiosulfate [extracellular space] → ADP [cytosol] + H+ [cytosol] + Phosphate [cytosol] + Thiosulfate [cytosol]. Thiosulfate transport via ABC system (EC 3.6.3.25), encoded by (YH_bin_16_GM000363 and YH_bin_16_GM000364) or (YH_bin_16_GM000363 and YH_bin_16_GM000453) or (YH_bin_16_GM000364 and YH_bin_16_GM000454) or (YH_bin_16_GM000453 and YH_bin_16_GM000454). Rhea 29871, 29872; MetaNetX MNXR104964.
- ATP [cytosol] + H2O [cytosol] + L-Valine [extracellular space] → ADP [cytosol] + H+ [cytosol] + Phosphate [cytosol] + L-Valine [cytosol]. L-valine transport via ABC system, encoded by YH_bin_16_GM001619 or (YH_bin_16_GM001581 and YH_bin_16_GM001582 and YH_bin_16_GM001583 and YH_bin_16_GM001584 and YH_bin_16_GM001585). Rhea 29803, 29804; MetaNetX MNXR105187.
- H+ [extracellular space] + L-Valine [extracellular space] → H+ [cytosol] + L-Valine [cytosol]. L valine reversible transport via proton symport, encoded by YH_bin_16_GM000903. MetaNetX MNXR105188.
- ATP [cytosol] + H2O [cytosol] + Zinc [extracellular space] → ADP [cytosol] + H+ [cytosol] + Phosphate [cytosol] + Zinc [cytosol]. Zinc transport via ABC system (EC 3.6.3.5), encoded by YH_bin_16_GM001637. Rhea 29795, 29796; MetaNetX MNXR105281.
- R Acetoin [extracellular space] + ATP [cytosol] + H2O [cytosol] → R Acetoin [cytosol] + ADP [cytosol] + H+ [cytosol] + Phosphate [cytosol]. Acetoin transport via ABC system, encoded by YH_bin_16_GM000767 or YH_bin_16_GM001619. MetaNetX MNXR95424.
- R Acetoin [cytosol] + ATP [cytosol] + H2O [cytosol] → R Acetoin [extracellular space] + ADP [cytosol] + H+ [cytosol] + Phosphate [cytosol]. Acetoin efflux  via ABC system, encoded by YH_bin_16_GM001619. MetaNetX MNXR95425.
- ATP [cytosol] + Choline [extracellular space] + H2O [cytosol] → ADP [cytosol] + Choline [cytosol] + H+ [cytosol] + Phosphate [cytosol]. Choline transport via ABC system, encoded by YH_bin_16_GM001632 or (YH_bin_16_GM000676 and YH_bin_16_GM000677) or (YH_bin_16_GM000677 and YH_bin_16_GM001632) or (YH_bin_16_GM000675 and YH_bin_16_GM000676 and YH_bin_16_GM000677). Rhea 38715, 38716; MetaNetX MNXR96691.
- ATP [cytosol] + Choline [cytosol] + H2O [cytosol] → ADP [cytosol] + Choline [extracellular space] + H+ [cytosol] + Phosphate [cytosol]. T00114b, encoded by YH_bin_16_GM001632.
- Co2+ [cytosol] ⇌ Co2+ [extracellular space]. Cobalt (Co+2) transport via diffusion (extracellular to cytoplasm), encoded by YH_bin_16_GM000141 or YH_bin_16_GM000342. Rhea 28578, 28579; MetaNetX MNXR96821.
- ATP [cytosol] + Co2+ [extracellular space] + H2O [cytosol] → ADP [cytosol] + Co2+ [cytosol] + H+ [cytosol] + Phosphate [cytosol]. Cobalt transport via ABC system, encoded by YH_bin_16_GM000839 and YH_bin_16_GM000840 and YH_bin_16_GM000841. Rhea 32779, 32780; MetaNetX MNXR96862.
- ATP [cytosol] + H2O [cytosol] + D-Ribose [extracellular space] → ADP [cytosol] + H+ [cytosol] + Phosphate [cytosol] + D-Ribose [cytosol]. D-ribose transport via ABC system (EC 3.6.3.17), encoded by YH_bin_16_GM000357 or YH_bin_16_GM001236. Rhea 29903, 29904; MetaNetX MNXR104034.
- ATP [cytosol] + H2O [cytosol] + D-Ribose [cytosol] → ADP [cytosol] + H+ [cytosol] + Phosphate [cytosol] + D-Ribose [extracellular space]. D ribose transport out via ABC system, encoded by YH_bin_16_GM000357. Rhea 29903, 29904; MetaNetX MNXR104035.
Boundary reactions, extracellular space, both ways: Methanethiol; Coenzyme A.

Genes: YH_bin_16_GM000767, YH_bin_16_GM001619, YH_bin_16_GM001581, YH_bin_16_GM001582, YH_bin_16_GM001583, YH_bin_16_GM001584, YH_bin_16_GM001585, YH_bin_16_GM001071, YH_bin_16_GM001412, YH_bin_16_GM001637, YH_bin_16_GM001632, YH_bin_16_GM000676, YH_bin_16_GM000677, YH_bin_16_GM000675, YH_bin_16_GM000141, YH_bin_16_GM000342, YH_bin_16_GM000839, YH_bin_16_GM000840, YH_bin_16_GM000841, YH_bin_16_GM001247, YH_bin_16_GM001073, YH_bin_16_GM000270, YH_bin_16_GM000866, YH_bin_16_GM000867, YH_bin_16_GM000584, YH_bin_16_GM000585, YH_bin_16_GM001484, YH_bin_16_GM000854, YH_bin_16_GM000166, YH_bin_16_GM000167, YH_bin_16_GM000868, YH_bin_16_GM000903, YH_bin_16_GM000316, YH_bin_16_GM000745, YH_bin_16_GM000300, YH_bin_16_GM000251, YH_bin_16_GM000793, YH_bin_16_GM000918, YH_bin_16_GM000445, YH_bin_16_GM000453, YH_bin_16_GM000357, YH_bin_16_GM001236, YH_bin_16_GM000363, YH_bin_16_GM000364, YH_bin_16_GM000454